One subsystem of Cecum.out.p_ctg.gfa.seq.fa.len.linear.fa.bin.510 (ParkinsonLab/ChickenGIT_modeling), a genome-scale metabolic model of an organism or community that the file does not name: 5 reactions and 2 genes.

1. IMP:NAD+ oxidoreductase, EC 1.1.1.205, 1.2.1.14
   H2O + NAD + IMP ⇌ H+ + NADH + XMP  (cytosol)
   Genes: sequence_2_684263_685705

2. Xanthosine-5'-phosphate:ammonia ligase (AMP-forming), EC 6.3.5.2, 6.3.4.1
   ATP + NH3 + XMP → PPi + 3 H+ + AMP + GMP  (cytosol)
   Genes: sequence_2_755508_753979

3. Xanthosine-5'-phosphate:L-glutamine amido-ligase (AMP-forming), EC 6.3.5.2, 6.3.4.1
   H2O + ATP + L-Glutamine + XMP → PPi + 3 H+ + AMP + L-Glutamate + GMP  (cytosol)
   Genes: sequence_2_755508_753979

4. 6-thioinosine 5'-monophosphate:NAD+ oxidoreductase, EC 1.1.1.205, 1.2.1.14
   H2O + NAD + 6-Thioinosine 5'-monophosphate ⇌ H+ + NADH + 6-Thioxanthine 5'-monophosphate  (cytosol)
   Genes: sequence_2_684263_685705

5. 6-thioxanthine 5'-monophosphate:L-glutamine amido-ligase (AMP-forming), EC 6.3.5.2, 6.3.4.1
   H2O + ATP + L-Glutamine + 6-Thioxanthine 5'-monophosphate → PPi + 3 H+ + AMP + L-Glutamate + 6-Thioguanosine monophosphate  (cytosol)
   Genes: sequence_2_755508_753979

Genes: sequence_2_684263_685705, sequence_2_755508_753979

Subsystem: guanosine ribonucleotides de novo biosynthesis